A KEGG organism pathway
Organism: Halomonas sp. A40-4 (Prokaryotes > Bacteria > other Gammaproteobacteria > Halomonas)
Derived from the reference map by orthology, which does not show that the pathway is active here.
Only part of this genome's gene assignments is listed here.

Reaction sequence 1 (genes listed for only part of it):
(1) Acetyl-CoA + Oxaloacetate <=> Citrate. Citrate + CoA <=> Acetyl-CoA + H2O + Oxaloacetate (R00351, EC 2.3.3.1, 2.3.3.5). Catalysed by citrate synthase: gltA (IT895_06040); 2-methylcitrate synthase: prpC (IT895_06660).
(2) Citrate <=> cis-Aconitate. Citrate <=> cis-Aconitate + H2O (R01325, EC 4.2.1.3). Catalysed by aconitate hydratase 2 / 2-methylisocitrate dehydratase: acnB (IT895_08440); aconitate hydratase A / 2-methylisocitrate dehydratase: acnA (IT895_15800).
(3) cis-Aconitate <=> Isocitrate. Isocitrate <=> cis-Aconitate + H2O (R01900, EC 4.2.1.3). Catalysed by aconitate hydratase 2 / 2-methylisocitrate dehydratase: acnB; aconitate hydratase A / 2-methylisocitrate dehydratase: acnA.
(4) Isocitrate => Glyoxylate. Reaction R00479.
(5) Acetyl-CoA + Glyoxylate <=> (S)-Malate. (S)-Malate + CoA <=> Acetyl-CoA + H2O + Glyoxylate (R00472, EC 2.3.3.9). Catalysed by malate synthase: IT895_17980.
(6) (S)-Malate <=> Oxaloacetate. Reaction R00342.

Further reactions:
Glycolate + Oxygen <=> Glyoxylate + Hydrogen peroxide (R00475, EC 1.1.3.15). Catalysed by glycolate dehydrogenase FAD-linked subunit: glcD (IT895_15140); glycolate dehydrogenase FAD-binding subunit: glcE (IT895_15145); glycolate dehydrogenase iron-sulfur subunit: glcF (IT895_15150).
Glycine => Ammonia. Glycine + Tetrahydrofolate + NAD+ <=> 5,10-Methylenetetrahydrofolate + Ammonia + CO2 + NADH + H+ (R01221, EC 1.4.1.27). Catalysed by glycine cleavage system P protein (glycine dehydrogenase): gcvP (IT895_09465); dihydrolipoyl dehydrogenase: lpdA (IT895_06075); glycine cleavage system T protein (aminomethyltransferase): gcvT (IT895_09450); glycine cleavage system H protein: gcvH (IT895_09460).
Glycolate => Glyoxylate. Glycolate + Acceptor <=> Glyoxylate + Reduced acceptor (R00476, EC 1.1.99.14). Catalysed by glycolate dehydrogenase FAD-linked subunit: glcD; glycolate dehydrogenase FAD-binding subunit: glcE; glycolate dehydrogenase iron-sulfur subunit: glcF.
L-Glutamate => L-Glutamine. ATP + L-Glutamate + Ammonia <=> ADP + Orthophosphate + L-Glutamine (R00253, EC 6.3.1.2). Catalysed by glutamine synthetase: glnA (IT895_01010).
Hydroxypyruvate <=> 2-Hydroxy-3-oxopropanoate (R01394, EC 5.3.1.22). Catalysed by hydroxypyruvate isomerase: IT895_16955.
N-Formylderivatives => Formate. 10-Formyltetrahydrofolate + H2O <=> Formate + Tetrahydrofolate (R00944, EC 3.5.1.10). Catalysed by formyltetrahydrofolate deformylase: purU (IT895_08385), purU (IT895_16650).
meso-Tartaric acid <=> 2-Hydroxy-3-oxosuccinate. meso-Tartaric acid + NAD+ <=> 2-Hydroxy-3-oxosuccinate + NADH + H+ (R02545, EC 1.1.1.93). Catalysed by tartrate dehydrogenase/decarboxylase / D-malate dehydrogenase: IT895_04760.
(R,R)-Tartaric acid <=> 2-Hydroxy-3-oxosuccinate. (R,R)-Tartaric acid + NAD+ <=> 2-Hydroxy-3-oxosuccinate + NADH + H+ (R06180, EC 1.1.1.93). Catalysed by tartrate dehydrogenase/decarboxylase / D-malate dehydrogenase: IT895_04760.

This pathway is Glyoxylate and dicarboxylate metabolism - Halomonas sp. A40-4.
KEGG pathway hspe00630
Class: Metabolism > Carbohydrate metabolism

Modules complete in this genome:
Glyoxylate cycle (M00012)
Glycine cleavage system (M00621)
